AGORA 1.03 Clostridium spiroforme DSM 1552: Nucleotide salvage pathway
Organism: Clostridium spiroforme DSM 1552
4 reactions and 3 genes.

1. Adenine Phosphoribosyltransferase (ADPT), EC 2.4.2.7, 2.4.2.8
   Adenine + 5-Phospho-alpha-D-ribose 1-diphosphate -> AMP + Diphosphate  (cytosol)
   Genes: 428126.7.peg.96

2. Guanine Phosphoribosyltransferase (GUAPRT), EC 2.4.2.22, 2.4.2.7, 2.4.2.8
   Guanine + 5-Phospho-alpha-D-ribose 1-diphosphate -> GMP + Diphosphate  (cytosol)
   Genes: 428126.7.peg.2043

3. Hypoxanthine Phosphoribosyltransferase (Hypoxanthine) (HXPRT), EC 2.4.2.8
   Hypoxanthine + 5-Phospho-alpha-D-ribose 1-diphosphate -> IMP + Diphosphate  (cytosol)
   Genes: 428126.7.peg.2043

4. uracil phosphoribosyltransferase (UPPRT), EC 2.4.2.9
   5-Phospho-alpha-D-ribose 1-diphosphate + uracil -> Diphosphate + UMP  (cytosol)
   Genes: 428126.7.peg.2136